One subsystem of SRR9206286.asm1 (Gibbons-Lab/2021_microbiome_course_data), a genome-scale metabolic model of an organism or community that the file does not name: 8 reactions and 4 genes.
The model file names no subsystems; reactions are grouped by the subsystem or pathway that their identifiers have in BiGG, VMH, KEGG or MetaCyc, so a group may be only a fragment of its pathway.

- 2-C-methyl-D-erythritol 2,4-cyclodiphosphate + 2 Reduced ferredoxin → 2 Oxidized ferredoxin + H2O + Hmbpp c in the cytosol. HMEDS, encoded by k141_54_2.
- 2 H+ + Hmbpp c + NADH → H2O + Isopentenyl diphosphate + NAD+ in the cytosol. HMEDR, encoded by k141_243_34.
- Farnesyl diphosphate + 7 Isopentenyl diphosphate → (E,E,E,E,E,E,E,Z,Z) Decaprenyl diphosphate + 7 Diphosphate in the cytosol. DCPDPS, no gene assigned.
- (E,E,E,E,E,E,E,Z,Z) Decaprenyl diphosphate + Isopentenyl diphosphate + H+ → Diphosphate + Undecaprenyl diphosphate in the cytosol. UDPDPS2, encoded by k141_232_26.
- Farnesyl diphosphate + 7 Isopentenyl diphosphate → All trans Decaprenyl diphosphate + 7 Diphosphate in the cytosol. Decaprenyl synthase (EC 2.5.1.91), encoded by k141_13_6 or k141_232_26.
- All trans Decaprenyl diphosphate + Isopentenyl diphosphate + H+ → Diphosphate + Undecaprenyl diphosphate in the cytosol. Undecaprenyl-diphosphate synthase, encoded by k141_232_26.
- Geranylgeranyl diphosphate + 7 Isopentenyl diphosphate + H+ → 7 Diphosphate + Undecaprenyl diphosphate in the cytosol. IPDPUDCT, encoded by k141_232_26.
- 2-C-methyl-D-erythritol 2,4-cyclodiphosphate + H+ → 1-hydroxy-2-methyl-2-(E)-butenyl 4-diphosphate + H2O in the cytosol. 2C-methyl-D-erythritol 2,4 cyclodiphosphate dehydratase, encoded by k141_54_2.

Genes: k141_13_6, k141_232_26, k141_243_34, k141_54_2

Subsystem: Polyprenyl Metabolism